One subsystem of agita_genomic (mishakula-group/Dechloromonas_agitata_GSM), a genome-scale metabolic model of an organism or community that the file does not name: 28 reactions and 4 genes.

- H2O-c0 + AMP-c0 => Phosphate-c0 + Adenosine-c0 in the cytosol. Adenosine 5'-monophosphate phosphohydrolase (EC 3.1.3.5), encoded by NZ_KI912532_1_2383182_2383916.
- Phosphate-c0 + Adenosine-c0 <=> Adenine-c0 + Ribose 1-phosphate-c0 in the cytosol. Adenosine:phosphate alpha-D-ribosyltransferase (EC 2.4.2.1), encoded by NZ_KI912532_1_2317037_2317753.
- Phosphate-c0 + Deoxyadenosine-c0 <=> Adenine-c0 + deoxyribose-1-phosphate-c0 in the cytosol. Deoxyadenosine:orthophosphate ribosyltransferase (EC 2.4.2.1), encoded by NZ_KI912532_1_2317037_2317753.
- Phosphate-c0 + Deoxyguanosine-c0 <=> Guanine-c0 + deoxyribose-1-phosphate-c0 in the cytosol. Deoxyguanosine:orthophosphate ribosyltransferase (EC 2.4.2.1), encoded by NZ_KI912532_1_2083391_2083699 or NZ_KI912532_1_2317037_2317753.
- Phosphate-c0 + Deoxyuridine-c0 <=> Uracil-c0 + deoxyribose-1-phosphate-c0 in the cytosol. deoxyuridine:orthophosphate 2-deoxy-D-ribosyltransferase (EC 2.4.2.1), encoded by NZ_KI912532_1_2083391_2083699 or NZ_KI912532_1_2317037_2317753.
- Phosphate-c0 + Deoxyinosine-c0 <=> HYXN-c0 + deoxyribose-1-phosphate-c0 in the cytosol. Deoxyinosine:orthophosphate ribosyltransferase (EC 2.4.2.1), encoded by NZ_KI912532_1_2083391_2083699 or NZ_KI912532_1_2317037_2317753.
- Phosphate-c0 + Inosine-c0 <=> Ribose 1-phosphate-c0 + HYXN-c0 in the cytosol. inosine:phosphate alpha-D-ribosyltransferase (EC 2.4.2.1), encoded by NZ_KI912532_1_2317037_2317753.
- Phosphate-c0 + Guanosine-c0 <=> Ribose 1-phosphate-c0 + Guanine-c0 in the cytosol. guanosine:phosphate alpha-D-ribosyltransferase (EC 2.4.2.1), encoded by NZ_KI912532_1_2317037_2317753.
- Phosphate-c0 + Nebularine-c0 <=> Ribose 1-phosphate-c0 + Purine-c0 in the cytosol. purine-nucleoside:phosphate ribosyltransferase (EC 2.4.2.1), encoded by NZ_KI912532_1_2317037_2317753.
- Phosphate-c0 + N-Ribosylnicotinamide-c0 => H+-c0 + Ribose 1-phosphate-c0 + Nicotinamide-c0 in the cytosol. N-Ribosylnicotinamide:orthophosphate ribosyltransferase (EC 2.4.2.1), encoded by NZ_KI912532_1_2317037_2317753.
- H2O-c0 + NAD-c0 + IMP-c0 <=> H+-c0 + NADH-c0 + XMP-c0 in the cytosol. IMP:NAD+ oxidoreductase (EC 1.1.1.205, 1.2.1.14), encoded by NZ_KI912532_1_2762509_2761061.
- H2O-c0 + NAD-c0 + 6-Thioinosine 5'-monophosphate-c0 <=> H+-c0 + NADH-c0 + 6-Thioxanthine 5'-monophosphate-c0 in the cytosol. 6-thioinosine 5'-monophosphate:NAD+ oxidoreductase (EC 1.1.1.205, 1.2.1.14), encoded by NZ_KI912532_1_2762509_2761061.
- H2O-c0 + XMP-c0 => Phosphate-c0 + Xanthosine-c0 in the cytosol. Xanthosine 5'-phosphate phosphohydrolase (EC 3.1.3.5), encoded by NZ_KI912532_1_2383182_2383916.
- Phosphate-c0 + Nicotinate D-ribonucleoside-c0 => H+-c0 + Ribose 1-phosphate-c0 + Niacin-c0 in the cytosol. Nicotinate D-ribonucleoside:orthophosphate ribosyltransferase (EC 2.4.2.1), encoded by NZ_KI912532_1_2317037_2317753.
- Phosphate-c0 + Xanthosine-c0 => Ribose 1-phosphate-c0 + XAN-c0 in the cytosol. Xanthosine:orthophosphate ribosyltransferase (EC 2.4.2.1), encoded by NZ_KI912532_1_2317037_2317753.
- H2O-c0 + CMP-c0 => Phosphate-c0 + Cytidine-c0 in the cytosol. Cytidine-5'-monophosphate phosphohydrolase (EC 3.1.3.5), encoded by NZ_KI912532_1_2383182_2383916.
- H2O-c0 + UMP-c0 => Phosphate-c0 + Uridine-c0 in the cytosol. Uridine 5'-monophosphate phosphohydrolase (EC 3.1.3.5), encoded by NZ_KI912532_1_2383182_2383916.
- H2O-c0 + IMP-c0 => Phosphate-c0 + Inosine-c0 in the cytosol. Inosine 5'-monophosphate phosphohydrolase (EC 3.1.3.5), encoded by NZ_KI912532_1_2383182_2383916.
- H2O-c0 + GMP-c0 => Phosphate-c0 + Guanosine-c0 in the cytosol. Guanosine 5'-monophosphate phosphohydrolase (EC 3.1.3.5), encoded by NZ_KI912532_1_2383182_2383916.
- H2O-c0 + dTMP-c0 => Phosphate-c0 + Thymidine-c0 in the cytosol. Thymidylate 5'-phosphohydrolase (EC 3.1.3.5), encoded by NZ_KI912532_1_2383182_2383916.
- H2O-c0 + dCMP-c0 => Phosphate-c0 + Deoxycytidine-c0 in the cytosol. 2'-Deoxycytidine 5'-monophosphate phosphohydrolase (EC 3.1.3.5), encoded by NZ_KI912532_1_2383182_2383916.
- H2O-c0 + dGMP-c0 => Phosphate-c0 + Deoxyguanosine-c0 in the cytosol. 2'-Deoxyguanosine 5'-monophosphate phosphohydrolase (EC 3.1.3.5), encoded by NZ_KI912532_1_2383182_2383916.
- H2O-c0 + dAMP-c0 => Phosphate-c0 + Deoxyadenosine-c0 in the cytosol. 2'-Deoxyadenosine 5'-monophosphate phosphohydrolase (EC 3.1.3.5), encoded by NZ_KI912532_1_2383182_2383916.
- H2O-c0 + dUMP-c0 => Phosphate-c0 + Deoxyuridine-c0 in the cytosol. 2'-Deoxyuridine 5'-monophosphate phosphohydrolase (EC 3.1.3.5), encoded by NZ_KI912532_1_2383182_2383916.
- H2O-c0 + Nicotinamide ribonucleotide-c0 => Phosphate-c0 + N-Ribosylnicotinamide-c0 in the cytosol. Nicotinamide ribonucleotide phosphohydrolase (EC 3.1.3.5), encoded by NZ_KI912532_1_2383182_2383916.
- H2O-c0 + Nicotinate ribonucleotide-c0 => Phosphate-c0 + Nicotinate D-ribonucleoside-c0 in the cytosol. Nicotinate D-ribonucleotide phosphohydrolase (EC 3.1.3.5), encoded by NZ_KI912532_1_2383182_2383916.
- H2O-c0 + 5'-Ribonucleotide => Phosphate-c0 + H+-c0 + Ribonucleoside in the cytosol. 5'-ribonucleotide phosphohydrolase (EC 3.1.3.5), encoded by NZ_KI912532_1_2383182_2383916.
- H2O-c0 + dIMP-c0 => Phosphate-c0 + Deoxyinosine-c0 in the cytosol. 5'-nucleotidase (dIMP) (EC 3.1.3.5), encoded by NZ_KI912532_1_2383182_2383916.

Subsystem: inosine 5'-phosphate degradation